Murein Biosynthesis in an organism or community that the file does not name
Subsystem of HNC47_without_fbc (Kange2014/dGSMEF), a genome-scale metabolic model of an organism or community that the file does not name. It holds 15 reactions and 10 genes.
The model file names no subsystems; reactions are grouped by the subsystem or pathway that their identifiers have in BiGG, VMH, KEGG or MetaCyc, so a group may be only a fragment of its pathway.

1. Murein polymerizing transglycosylase (MPTG)
   2 Undecaprenyl-diphospho-N-acetylmuramoyl-(N-acetylglucosamine)-L-ala-D-glu-meso-2,6-diaminopimeloyl-D-ala-D-ala [cytosol] -> 2 Undecaprenyl diphosphate [cytosol] + Two linked disacharide pentapeptide murein units (uncrosslinked, middle of chain) [periplasm] + 2 H+ [cytosol]
   Genes: (HNC47_03303 and HNC47_01068) or (HNC47_00154 and HNC47_01068) or (HNC47_01068 and HNC47_02444)

2. Murein crosslinking transpeptidase 1A:(A2pm->D-ala) (periplasm) (MCTP1App)
   Two linked disacharide pentapeptide murein units (uncrosslinked, middle of chain) -> Two disacharide linked murein units, pentapeptide crosslinked tetrapeptide (A2pm->D-ala) (middle of chain) + D-Alanine  (periplasm)
   Genes: HNC47_00089 or HNC47_00616 or HNC47_00154 or HNC47_03303

3. Murein D,D-carboxypeptidase (murein5px4p) (periplasm) (MDDCP1pp), EC 3.4.16.4
   Two disacharide linked murein units, pentapeptide crosslinked tetrapeptide (A2pm->D-ala) (middle of chain) + H2O -> D-Alanine + Two disacharide linked murein units, tetrapeptide corsslinked tetrapeptide (A2pm->D-ala) (middle of chain)  (periplasm)
   Genes: HNC47_00613 or HNC47_03089 or HNC47_00811 or HNC47_01948

4. Murein L,D-carboxypeptidase (murein5px4p) (periplasm) (MLDCP1App), EC 3.4.17.13
   H2O + Two disacharide linked murein units, pentapeptide crosslinked tetrapeptide (A2pm->D-ala) (middle of chain) -> D-Alanyl-D-alanine + Two disacharide linked murein units, tripeptide crosslinked tetrapeptide (A2pm->D-ala) (middle of chain)  (periplasm)

5. Murein crosslinking transpeptidase 1B:(A2pm->A2pm) (periplasm) (MCTP1Bpp)
   Two linked disacharide pentapeptide murein units (uncrosslinked, middle of chain) -> D-Alanyl-D-alanine + Two disacharide linked murein units, pentapeptide corsslinked tripeptide (A2pm->A2pm) (middle of chain)  (periplasm)
   Genes: HNC47_00154 or HNC47_03303

6. Murein L,D-carboxypeptidase (murein5px3p) (periplasm) (MLDCP3App), EC 3.4.17.13
   H2O + Two disacharide linked murein units, pentapeptide corsslinked tripeptide (A2pm->A2pm) (middle of chain) -> D-Alanyl-D-alanine + Two disacharide linked murein units, tripeptide crosslinked tripeptide (A2pm->A2pm) (middle of chain)  (periplasm)

7. Murein D,D-carboxypeptidase (murein5p5p) (periplasm) (MDDCP3pp), EC 3.4.16.4
   Two linked disacharide pentapeptide murein units (uncrosslinked, middle of chain) + H2O -> Two linked disacharide pentapeptide and tetrapeptide murein units (uncrosslinked, middle of chain) + D-Alanine  (periplasm)
   Genes: HNC47_00613 or HNC47_03089 or HNC47_00811 or HNC47_01948

8. Murein D,D-carboxypeptidase (murein5p4p) (periplasm) (MDDCP4pp), EC 3.4.16.4
   H2O + Two linked disacharide pentapeptide and tetrapeptide murein units (uncrosslinked, middle of chain) -> Two linked disacharide tetrapeptide murein units (uncrosslinked, middle of chain) + D-Alanine  (periplasm)
   Genes: HNC47_00613 or HNC47_03089 or HNC47_00811 or HNC47_01948

9. Murein L,D-carboxypeptidase (murein4p4p) (periplasm) (MLDCP1Bpp), EC 3.4.17.13
   H2O + Two linked disacharide tetrapeptide murein units (uncrosslinked, middle of chain) -> Two linked disacharide tetrapeptide and tripeptide murein units (uncrosslinked, middle of chain) + D-Alanine  (periplasm)

10. Murein L,D-carboxypeptidase (murein4p3p) (periplasm) (MLDCP2Bpp), EC 3.4.17.13
   Two linked disacharide tetrapeptide and tripeptide murein units (uncrosslinked, middle of chain) + H2O -> D-Alanine + Two linked disacharide tripeptide murein units (uncrosslinked, middle of chain)  (periplasm)

11. Murein L,D-carboxypeptidase (murein5p5p) (periplasm) (MLDCP2App), EC 3.4.17.13
   H2O + Two linked disacharide pentapeptide murein units (uncrosslinked, middle of chain) -> Two linked disacharide pentapeptide and tripeptide murein units (uncrosslinked, middle of chain) + D-Alanyl-D-alanine  (periplasm)

12. Murein D,D-carboxypeptidase (murein5p3p) (periplasm) (MDDCP5pp), EC 3.4.16.4
   H2O + Two linked disacharide pentapeptide and tripeptide murein units (uncrosslinked, middle of chain) -> Two linked disacharide tetrapeptide and tripeptide murein units (uncrosslinked, middle of chain) + D-Alanine  (periplasm)
   Genes: HNC47_00613 or HNC47_03089 or HNC47_00811 or HNC47_01948

13. Murein polymerizing transglycosylase 2 (three linked units) (MPTG2)
   Two linked disacharide pentapeptide murein units (uncrosslinked, middle of chain) [periplasm] + Undecaprenyl-diphospho-N-acetylmuramoyl-(N-acetylglucosamine)-L-ala-D-glu-meso-2,6-diaminopimeloyl-D-ala-D-ala [cytosol] -> Undecaprenyl diphosphate [cytosol] + Three linked disacharide pentapeptide murein units (uncrosslinked, middle of chain) [periplasm] + H+ [cytosol]
   Genes: (HNC47_03303 and HNC47_01068) or (HNC47_00154 and HNC47_01068) or (HNC47_01068 and HNC47_02444)

14. Murein crosslinking transpeptidase 1A:(A2pm->D-ala) (periplasm) (MCTP2App)
   Three linked disacharide pentapeptide murein units (uncrosslinked, middle of chain) -> 2 D-Alanine + Three disacharide linked murein units (pentapeptide crosslinked tetrapeptide (A2pm->D-ala) tetrapeptide corsslinked tetrapeptide (A2pm->D-ala)) (middle of chain)  (periplasm)
   Genes: HNC47_00089 or HNC47_00616 or HNC47_03303 or HNC47_00154

15. Murein D,D-carboxypeptidase (murein5px4px4p) (periplasm) (MDDCP2pp), EC 3.4.16.4
   H2O + Three disacharide linked murein units (pentapeptide crosslinked tetrapeptide (A2pm->D-ala) tetrapeptide corsslinked tetrapeptide (A2pm->D-ala)) (middle of chain) -> Three disacharide linked murein units (tetrapeptide crosslinked tetrapeptide (A2pm->D-ala) & tetrapeptide corsslinked tetrapeptide (A2pm->D-ala)) (middle of chain) + D-Alanine  (periplasm)
   Genes: HNC47_00613 or HNC47_03089 or HNC47_00811 or HNC47_01948

Genes: HNC47_00089, HNC47_00616, HNC47_00154, HNC47_03303, HNC47_00613, HNC47_03089, HNC47_00811, HNC47_01948, HNC47_01068, HNC47_02444